Propanoate metabolism in Clostridioides difficile BI1
Subsystem of 699034.5 (emmamglass/PATHGENN), a genome-scale metabolic model of Clostridioides difficile BI1. It holds 9 reactions and 17 genes.
The model file names no subsystems; reactions are grouped by the subsystem or pathway that their identifiers have in BiGG, VMH, KEGG or MetaCyc, so a group may be only a fragment of its pathway.
The model names genes by KEGG entries, such as dmi:Desmer_1800. These are probably homologs, not this organism's own genes.

- Lactoyl-CoA <=> Acrylyl-CoA + H2O in the cytosol. Lactoyl-CoA hydro-lyase (EC 4.2.1.54), encoded by dmi:Desmer_1800 or meg:DKB62_04100 or cno:NT01CX_2368.
- Acetate + Acetoacetyl-CoA <=> Acetyl-CoA + Acetoacetate in the cytosol. Acetoacetyl-CoA:acetate CoA-transferase (EC 2.8.3.-, 2.8.3.8), encoded by cdc:CD196_2519 or cdc:CD196_2518.
- Glycerone-phosphate => Phosphate + 2-Oxopropanal in the cytosol. Glycerone-Phosphate Phosphate-Lyase (Methylglyoxal-Forming) (EC 4.2.3.3), encoded by cdf:CD630_11530.
- 2-Hydroxybutyrate + NAD <=> NADH + H+ + 2-Oxobutyrate in the cytosol. 2-Hydroxybutyrate:NAD+ oxidoreductase (EC 1.1.1.27), encoded by cdc:CD196_2027.
- CoA + 2-Oxobutyrate <=> Formate + Propionyl-CoA in the cytosol. 2-Oxobutanoate formate lyase (EC 2.3.1.-, 2.3.1.54), encoded by cdc:CD196_0706 or cale:FDN13_05170 or pca:Pcar_1397 or ctae:BGI42_07810.
- Propionyl-CoA + Phosphate <=> Propionyl phosphate + CoA in the cytosol. PTAALT-RXN (EC 2.3.1.-, 2.3.1.222, 2.3.1.8), encoded by pdc:CDIF630_02124 or rtg:NCTC13098_06494 or cdc:CD196_2524.
- ATP + Propionate <=> ADP + Propionyl phosphate in the cytosol. ATP:propanoate phosphotransferase (EC 2.7.2.1, 2.7.2.15), encoded by cdf:CD630_11750.
- Propionate + ATP + CoA <=> ADP + Phosphate + Propionyl-CoA in the cytosol. Propanoate:CoA ligase (ADP-forming) (EC 6.2.1.13), encoded by tgg:A3K92_07265.
- Propanal + NADH + H+ <=> Optal + NAD in the cytosol. Propane-1,3-diol:NAD+ 1-oxidoreductase (EC 1.1.1.1, 1.1.1.202), encoded by pdc:CDIF630_02111.